One subsystem of ecModel (SysBioChalmers/EnzymeConstrained_humanModels), a genome-scale metabolic model of Homo sapiens: 3590 reactions and 330 genes (part 8 of 15).

1721. Sodium/Ammonium Proton Antiporter (reversible)
   Na+ [extracellular] + NH4+ [cytosol] -> Na+ [cytosol] + NH4+ [extracellular]
   Genes: SLC9A1

1722. Phosphate Transport, Endoplasmic Reticulum (reversible)
   Pi [cytosol] -> Pi [endoplasmic reticulum]
   Genes: SLC37A4

1723. Phosphate Transport In/Out via Na+ Symporter (reversible)
   1.5 Na+ [cytosol] + Pi [cytosol] -> 1.5 Na+ [extracellular] + Pi [extracellular]
   Genes: SLC20A1 or SLC20A2

1724. Transport of Q10 (reversible)
   ubiquinone [cytosol] -> ubiquinone [extracellular]

1725. (reversible)
   O2 [mitochondria] -> O2 [cytosol]

1726. (reversible)
   CO2 [mitochondria] -> CO2 [cytosol]

1727. (reversible)
   H2O2 [peroxisome] -> H2O2 [cytosol]

1728. (reversible)
   O2 [peroxisome] -> O2 [cytosol]

1729. (reversible)
   CoA [peroxisome] -> CoA [cytosol]

1730. (reversible)
   H+ [nucleus] -> H+ [cytosol]

1731. Transport of NAD into Mitochondria (reversible)
   NAD+ [mitochondria] -> NAD+ [cytosol]

1732. (reversible)
   H+ [Golgi apparatus] -> H+ [cytosol]

1733. (arm)
   cholate -> pmet_HMR_1665  (peroxisome)
   Genes: SLC27A5 or SLC27A2

1734. (No1)
   0.00017815 prot_Q9Y2P5 [extracellular] + pmet_HMR_1665 [peroxisome] -> cholate [cytosol]
   Genes: SLC27A5

1735. (No2)
   0.00023148 prot_O14975 [extracellular] + pmet_HMR_1665 [peroxisome] -> cholate [cytosol]
   Genes: SLC27A2

1736. (arm)
   cholate -> pmet_HMR_1666  (mitochondria)
   Genes: SLC27A5 or SLC27A2

1737. (No1)
   0.00017815 prot_Q9Y2P5 [extracellular] + pmet_HMR_1666 [mitochondria] -> cholate [cytosol]
   Genes: SLC27A5

1738. (No2)
   0.00023148 prot_O14975 [extracellular] + pmet_HMR_1666 [mitochondria] -> cholate [cytosol]
   Genes: SLC27A2

1739. (No1)
   NADH [mitochondria] + NADP+ [mitochondria] + H+ [inner mitochondria] + 3.4e-06 prot_Q13423 [extracellular] -> H+ [mitochondria] + NAD+ [mitochondria] + NADPH [mitochondria]
   Genes: NNT

1740. (arm)
   VLDL -> pmet_HMR_0006  (extracellular)
   Genes: MGLL or ABHD12 or SDC1 or HSPG2 or ABHD6 or LPL or GPIHBP1

1741. (No1)
   0.00024582 prot_Q99685 + pmet_HMR_0006 -> 10385 TAG-VLDL pool + VLDL remnant  (extracellular)
   Genes: MGLL

1742. (No1)
   H2O + TAG-VLDL pool + 5.7636e-07 prot_P06858 -> 1,2-diacylglycerol-VLDL pool + fatty acid-VLDL pool  (extracellular)
   Genes: LPL

1743. (No1)
   1,2-diacylglycerol-VLDL pool + H2O + 5.7636e-07 prot_P06858 -> 1-acylglycerol-VLDL pool + fatty acid-VLDL pool  (extracellular)
   Genes: LPL

1744. HMR_0009
   1-acylglycerol-VLDL pool [extracellular] -> 1-acylglycerol-VLDL pool [cytosol]

1745. HMR_5241
   VLDL remnant [extracellular] -> VLDL remnant [lysosome]
   Genes: LDLR

1746. (No2)
   0.00024582 prot_Q8N2K0 + pmet_HMR_0006 -> 10385 TAG-VLDL pool + VLDL remnant  (extracellular)
   Genes: ABHD12

1747. (No3)
   0.00024582 prot_P18827 + pmet_HMR_0006 -> 10385 TAG-VLDL pool + VLDL remnant  (extracellular)
   Genes: SDC1

1748. (No4)
   0.00024582 prot_P98160 + pmet_HMR_0006 -> 10385 TAG-VLDL pool + VLDL remnant  (extracellular)
   Genes: HSPG2

1749. (No5)
   0.00024582 prot_Q9BV23 + pmet_HMR_0006 -> 10385 TAG-VLDL pool + VLDL remnant  (extracellular)
   Genes: ABHD6

1750. (No6)
   5.7636e-07 prot_P06858 + pmet_HMR_0006 -> 10385 TAG-VLDL pool + VLDL remnant  (extracellular)
   Genes: LPL

1751. (No7)
   0.00024582 prot_Q8IV16 + pmet_HMR_0006 -> 10385 TAG-VLDL pool + VLDL remnant  (extracellular)
   Genes: GPIHBP1

1752. (arm)
   FAD -> pmet_HMR_6512  (cytosol)
   Genes: MTREX or PHPT1 or MTMR1 or TRNT1 or MTMR2 or SGPP1 or MTMR6 or PLPP2 or PLPP3 or SGPP2

1753. (No1)
   pmet_HMR_6512 [cytosol] + 1.2513e-05 prot_P42285 [extracellular] -> FAD [extracellular]
   Genes: MTREX

1754. (No2)
   1.5432e-05 prot_Q9NRX4 [extracellular] + pmet_HMR_6512 [cytosol] -> FAD [extracellular]
   Genes: PHPT1

1755. (No3)
   2.8607e-07 prot_Q13613 [extracellular] + pmet_HMR_6512 [cytosol] -> FAD [extracellular]
   Genes: MTMR1

1756. (No4)
   pmet_HMR_6512 [cytosol] + 0.0030864 prot_Q96Q11 [extracellular] -> FAD [extracellular]
   Genes: TRNT1

1757. (No5)
   2.8607e-07 prot_Q13614 [extracellular] + pmet_HMR_6512 [cytosol] -> FAD [extracellular]
   Genes: MTMR2

1758. (No6)
   2.8607e-07 prot_Q9BX95 [extracellular] + pmet_HMR_6512 [cytosol] -> FAD [extracellular]
   Genes: SGPP1

1759. (No7)
   2.8607e-07 prot_Q9Y217 [extracellular] + pmet_HMR_6512 [cytosol] -> FAD [extracellular]
   Genes: MTMR6

1760. (No8)
   7.8468e-07 prot_O43688 [extracellular] + pmet_HMR_6512 [cytosol] -> FAD [extracellular]
   Genes: PLPP2

1761. (No9)
   7.8468e-07 prot_O14495 [extracellular] + pmet_HMR_6512 [cytosol] -> FAD [extracellular]
   Genes: PLPP3

1762. (No10)
   2.8607e-07 prot_Q8IWX5 [extracellular] + pmet_HMR_6512 [cytosol] -> FAD [extracellular]
   Genes: SGPP2

1763. (No1)
   GDP [cytosol] + GTP [mitochondria] + 5.2411e-06 prot_P47895 [extracellular] -> GDP [mitochondria] + GTP [cytosol]
   Genes: ALDH1A3

1764. (No1)
   cob(II)alamin [cytosol] + 1.1574e-06 prot_Q8IVH4 [extracellular] -> cob(II)alamin [mitochondria]
   Genes: ENSG00000151611

1765. (arm)
   ADP [cytosol] + ATP [peroxisome] -> pmet_HMR_4908 [cytosol]
   Genes: NME1-NME2 or NME3 or NME4 or NME7 or AK9 or NME6 or NME1 or NME2

1766. (No1)
   1.0522e-06 prot_Q13232 [extracellular] + pmet_HMR_4908 [cytosol] -> ADP [peroxisome] + ATP [cytosol]
   Genes: NME3

1767. (No2)
   1.0522e-06 prot_O00746 [extracellular] + pmet_HMR_4908 [cytosol] -> ADP [peroxisome] + ATP [cytosol]
   Genes: NME4

1768. (No3)
   1.0522e-06 prot_Q9Y5B8 [extracellular] + pmet_HMR_4908 [cytosol] -> ADP [peroxisome] + ATP [cytosol]
   Genes: NME7

1769. (No4)
   1.0522e-06 prot_Q5TCS8 [extracellular] + pmet_HMR_4908 [cytosol] -> ADP [peroxisome] + ATP [cytosol]
   Genes: AK9

1770. (No5)
   1.0522e-06 prot_O75414 [extracellular] + pmet_HMR_4908 [cytosol] -> ADP [peroxisome] + ATP [cytosol]
   Genes: NME6

1771. (No6)
   1.0522e-06 prot_P15531 [extracellular] + pmet_HMR_4908 [cytosol] -> ADP [peroxisome] + ATP [cytosol]
   Genes: NME1

1772. (No7)
   1.0522e-06 prot_P22392 [extracellular] + pmet_HMR_4908 [cytosol] -> ADP [peroxisome] + ATP [cytosol]
   Genes: NME2

1773. (arm)
   ADP [lysosome] + ATP [cytosol] -> pmet_HMR_4907 [lysosome]
   Genes: NME1-NME2 or NME3 or NME4 or NME7 or AK9 or NME6 or NME1 or NME2

1774. (No1)
   1.0522e-06 prot_Q13232 [extracellular] + pmet_HMR_4907 [lysosome] -> ADP [cytosol] + ATP [lysosome]
   Genes: NME3

1775. (No2)
   1.0522e-06 prot_O00746 [extracellular] + pmet_HMR_4907 [lysosome] -> ADP [cytosol] + ATP [lysosome]
   Genes: NME4

1776. (No3)
   1.0522e-06 prot_Q9Y5B8 [extracellular] + pmet_HMR_4907 [lysosome] -> ADP [cytosol] + ATP [lysosome]
   Genes: NME7

1777. (No4)
   1.0522e-06 prot_Q5TCS8 [extracellular] + pmet_HMR_4907 [lysosome] -> ADP [cytosol] + ATP [lysosome]
   Genes: AK9

1778. (No5)
   1.0522e-06 prot_O75414 [extracellular] + pmet_HMR_4907 [lysosome] -> ADP [cytosol] + ATP [lysosome]
   Genes: NME6

1779. (No6)
   1.0522e-06 prot_P15531 [extracellular] + pmet_HMR_4907 [lysosome] -> ADP [cytosol] + ATP [lysosome]
   Genes: NME1

1780. (No7)
   1.0522e-06 prot_P22392 [extracellular] + pmet_HMR_4907 [lysosome] -> ADP [cytosol] + ATP [lysosome]
   Genes: NME2

1781. (arm)
   ADP [endoplasmic reticulum] + ATP [cytosol] -> pmet_HMR_4906 [endoplasmic reticulum]
   Genes: NME1-NME2 or NME3 or NME4 or NME7 or AK9 or NME6 or NME1 or NME2

1782. (No1)
   1.0522e-06 prot_Q13232 [extracellular] + pmet_HMR_4906 [endoplasmic reticulum] -> ADP [cytosol] + ATP [endoplasmic reticulum]
   Genes: NME3

1783. (No2)
   1.0522e-06 prot_O00746 [extracellular] + pmet_HMR_4906 [endoplasmic reticulum] -> ADP [cytosol] + ATP [endoplasmic reticulum]
   Genes: NME4

1784. (No3)
   1.0522e-06 prot_Q9Y5B8 [extracellular] + pmet_HMR_4906 [endoplasmic reticulum] -> ADP [cytosol] + ATP [endoplasmic reticulum]
   Genes: NME7

1785. (No4)
   1.0522e-06 prot_Q5TCS8 [extracellular] + pmet_HMR_4906 [endoplasmic reticulum] -> ADP [cytosol] + ATP [endoplasmic reticulum]
   Genes: AK9

1786. (No5)
   1.0522e-06 prot_O75414 [extracellular] + pmet_HMR_4906 [endoplasmic reticulum] -> ADP [cytosol] + ATP [endoplasmic reticulum]
   Genes: NME6

1787. (No6)
   1.0522e-06 prot_P15531 [extracellular] + pmet_HMR_4906 [endoplasmic reticulum] -> ADP [cytosol] + ATP [endoplasmic reticulum]
   Genes: NME1

1788. (No7)
   1.0522e-06 prot_P22392 [extracellular] + pmet_HMR_4906 [endoplasmic reticulum] -> ADP [cytosol] + ATP [endoplasmic reticulum]
   Genes: NME2

1789. V-Type ATPase, H+ Transporting, Lysosomal (arm)
   ATP + H2O -> pmet_ATPasel  (cytosol)
   Genes: ((ATP6V0A1 and ATP6V0E1 and ATP6V0B and ATP6V0D1 and ATP6V0C) or (TCIRG1 and ATP6V0E1 and ATP6V0B and ATP6V0D1 and ATP6V0C) or (ATP6V0E1 and ATP6V0B and ATP6V0D1 and ATP6V0A2 and ATP6V0C)) and ((ATP6V1H and ATP6V1D and ATP6V1A and ATP6V1F and ATP6V1G1 and ATP6V1C2 and ATP6V1B2 and ATP6V1E2) or (ATP6V1H and ATP6V1D and ATP6V1A and ATP6V1F and ATP6V1E1 and ATP6V1G1 and ATP6V1B2 and ATP6V1C1) or (ATP6V1H and ATP6V1D and ATP6V1A and ATP6V1F and ATP6V1B2 and ATP6V1C1 and ATP6V1G2 and ATP6V1E2) or (ATP6V1H and ATP6V1D and ATP6V1A and ATP6V1F and ATP6V1C2 and ATP6V1B2 and ATP6V1G2 and ATP6V1E2) or (ATP6V1H and ATP6V1D and ATP6V1A and ATP6V1F and ATP6V1E1 and ATP6V1B2 and ATP6V1C1 and ATP6V1G2) or (ATP6V1H and ATP6V1D and ATP6V1A and ATP6V1F and ATP6V1E1 and ATP6V1C2 and ATP6V1B2 and ATP6V1G2) or (ATP6V1H and ATP6V1D and ATP6V1A and ATP6V1F and ATP6V1E1 and ATP6V1G1 and ATP6V1C2 and ATP6V1B2) or (ATP6V1H and ATP6V1D and ATP6V1A and ATP6V1F and ATP6V1G1 and ATP6V1B2 and ATP6V1C1 and ATP6V1E2))

1790. V-Type ATPase, H+ Transporting, Lysosomal (No1)
   pmet_ATPasel [cytosol] + 7.1225e-07 prot_O15342 [extracellular] + 7.1225e-07 prot_P27449 [extracellular] + 7.1225e-07 prot_P61421 [extracellular] + 7.1225e-07 prot_Q93050 [extracellular] + 7.1225e-07 prot_Q99437 [extracellular] -> ADP [cytosol] + H+ [lysosome] + Pi [cytosol]
   Genes: ATP6V0A1 and ATP6V0E1 and ATP6V0B and ATP6V0D1 and ATP6V0C

1791. V-Type ATPase, H+ Transporting, Lysosomal (No2)
   pmet_ATPasel [cytosol] + 7.1225e-07 prot_O15342 [extracellular] + 7.1225e-07 prot_P27449 [extracellular] + 7.1225e-07 prot_P61421 [extracellular] + 7.1225e-07 prot_Q99437 [extracellular] + 7.1225e-07 prot_Q13488 [extracellular] -> ADP [cytosol] + H+ [lysosome] + Pi [cytosol]
   Genes: TCIRG1 and ATP6V0E1 and ATP6V0B and ATP6V0D1 and ATP6V0C

1792. V-Type ATPase, H+ Transporting, Lysosomal (No3)
   pmet_ATPasel [cytosol] + 7.1225e-07 prot_O15342 [extracellular] + 7.1225e-07 prot_P27449 [extracellular] + 7.1225e-07 prot_P61421 [extracellular] + 7.1225e-07 prot_Q99437 [extracellular] + 7.1225e-07 prot_O75348 [extracellular] + 7.1225e-07 prot_P21281 [extracellular] + 7.1225e-07 prot_P38606 [extracellular] + 7.1225e-07 prot_Q16864 [extracellular] + 7.1225e-07 prot_Q8NEY4 [extracellular] + 7.1225e-07 prot_Q96A05 [extracellular] + 7.1225e-07 prot_Q9UI12 [extracellular] + 7.1225e-07 prot_Q9Y487 [extracellular] + 7.1225e-07 prot_Q9Y5K8 [extracellular] -> ADP [cytosol] + H+ [lysosome] + Pi [cytosol]
   Genes: ATP6V0E1 and ATP6V0B and ATP6V0D1 and ATP6V0A2 and ATP6V0C and ATP6V1H and ATP6V1D and ATP6V1A and ATP6V1F and ATP6V1G1 and ATP6V1C2 and ATP6V1B2 and ATP6V1E2

1793. V-Type ATPase, H+ Transporting, Lysosomal (No4)
   pmet_ATPasel [cytosol] + 7.1225e-07 prot_O75348 [extracellular] + 7.1225e-07 prot_P21281 [extracellular] + 7.1225e-07 prot_P38606 [extracellular] + 7.1225e-07 prot_Q16864 [extracellular] + 7.1225e-07 prot_Q9UI12 [extracellular] + 7.1225e-07 prot_Q9Y5K8 [extracellular] + 7.1225e-07 prot_P21283 [extracellular] + 7.1225e-07 prot_P36543 [extracellular] -> ADP [cytosol] + H+ [lysosome] + Pi [cytosol]
   Genes: ATP6V1H and ATP6V1D and ATP6V1A and ATP6V1F and ATP6V1E1 and ATP6V1G1 and ATP6V1B2 and ATP6V1C1

1794. V-Type ATPase, H+ Transporting, Lysosomal (No5)
   pmet_ATPasel [cytosol] + 7.1225e-07 prot_P21281 [extracellular] + 7.1225e-07 prot_P38606 [extracellular] + 7.1225e-07 prot_Q16864 [extracellular] + 7.1225e-07 prot_Q96A05 [extracellular] + 7.1225e-07 prot_Q9UI12 [extracellular] + 7.1225e-07 prot_Q9Y5K8 [extracellular] + 7.1225e-07 prot_P21283 [extracellular] + 7.1225e-07 prot_O95670 [extracellular] -> ADP [cytosol] + H+ [lysosome] + Pi [cytosol]
   Genes: ATP6V1H and ATP6V1D and ATP6V1A and ATP6V1F and ATP6V1B2 and ATP6V1C1 and ATP6V1G2 and ATP6V1E2

1795. V-Type ATPase, H+ Transporting, Lysosomal (No6)
   pmet_ATPasel [cytosol] + 7.1225e-07 prot_P21281 [extracellular] + 7.1225e-07 prot_P38606 [extracellular] + 7.1225e-07 prot_Q16864 [extracellular] + 7.1225e-07 prot_Q8NEY4 [extracellular] + 7.1225e-07 prot_Q96A05 [extracellular] + 7.1225e-07 prot_Q9UI12 [extracellular] + 7.1225e-07 prot_Q9Y5K8 [extracellular] + 7.1225e-07 prot_O95670 [extracellular] -> ADP [cytosol] + H+ [lysosome] + Pi [cytosol]
   Genes: ATP6V1H and ATP6V1D and ATP6V1A and ATP6V1F and ATP6V1C2 and ATP6V1B2 and ATP6V1G2 and ATP6V1E2

1796. V-Type ATPase, H+ Transporting, Lysosomal (No7)
   pmet_ATPasel [cytosol] + 7.1225e-07 prot_P21281 [extracellular] + 7.1225e-07 prot_P38606 [extracellular] + 7.1225e-07 prot_Q16864 [extracellular] + 7.1225e-07 prot_Q9UI12 [extracellular] + 7.1225e-07 prot_Q9Y5K8 [extracellular] + 7.1225e-07 prot_P21283 [extracellular] + 7.1225e-07 prot_P36543 [extracellular] + 7.1225e-07 prot_O95670 [extracellular] -> ADP [cytosol] + H+ [lysosome] + Pi [cytosol]
   Genes: ATP6V1H and ATP6V1D and ATP6V1A and ATP6V1F and ATP6V1E1 and ATP6V1B2 and ATP6V1C1 and ATP6V1G2

1797. V-Type ATPase, H+ Transporting, Lysosomal (No8)
   pmet_ATPasel [cytosol] + 7.1225e-07 prot_P21281 [extracellular] + 7.1225e-07 prot_P38606 [extracellular] + 7.1225e-07 prot_Q16864 [extracellular] + 7.1225e-07 prot_Q8NEY4 [extracellular] + 7.1225e-07 prot_Q9UI12 [extracellular] + 7.1225e-07 prot_Q9Y5K8 [extracellular] + 7.1225e-07 prot_P36543 [extracellular] + 7.1225e-07 prot_O95670 [extracellular] -> ADP [cytosol] + H+ [lysosome] + Pi [cytosol]
   Genes: ATP6V1H and ATP6V1D and ATP6V1A and ATP6V1F and ATP6V1E1 and ATP6V1C2 and ATP6V1B2 and ATP6V1G2

1798. V-Type ATPase, H+ Transporting, Lysosomal (No9)
   pmet_ATPasel [cytosol] + 7.1225e-07 prot_O75348 [extracellular] + 7.1225e-07 prot_P21281 [extracellular] + 7.1225e-07 prot_P38606 [extracellular] + 7.1225e-07 prot_Q16864 [extracellular] + 7.1225e-07 prot_Q8NEY4 [extracellular] + 7.1225e-07 prot_Q9UI12 [extracellular] + 7.1225e-07 prot_Q9Y5K8 [extracellular] + 7.1225e-07 prot_P36543 [extracellular] -> ADP [cytosol] + H+ [lysosome] + Pi [cytosol]
   Genes: ATP6V1H and ATP6V1D and ATP6V1A and ATP6V1F and ATP6V1E1 and ATP6V1G1 and ATP6V1C2 and ATP6V1B2

1799. V-Type ATPase, H+ Transporting, Lysosomal (No10)
   pmet_ATPasel [cytosol] + 7.1225e-07 prot_O75348 [extracellular] + 7.1225e-07 prot_P21281 [extracellular] + 7.1225e-07 prot_P38606 [extracellular] + 7.1225e-07 prot_Q16864 [extracellular] + 7.1225e-07 prot_Q96A05 [extracellular] + 7.1225e-07 prot_Q9UI12 [extracellular] + 7.1225e-07 prot_Q9Y5K8 [extracellular] + 7.1225e-07 prot_P21283 [extracellular] -> ADP [cytosol] + H+ [lysosome] + Pi [cytosol]
   Genes: ATP6V1H and ATP6V1D and ATP6V1A and ATP6V1F and ATP6V1G1 and ATP6V1B2 and ATP6V1C1 and ATP6V1E2

1800. Na+/K+ Exchanging ATPase (arm)
   ATP [cytosol] + H2O [cytosol] + K+ [extracellular] + Na+ [cytosol] -> pmet_NaKt [cytosol]
   Genes: (ATP1B1 and ATP1A1) or (ATP1B3 and ATP1A1)

1801. Na+/K+ Exchanging ATPase (No1)
   pmet_NaKt [cytosol] + 9.2593e-05 prot_P05023 [extracellular] + 9.2593e-05 prot_P05026 [extracellular] -> ADP [cytosol] + H+ [cytosol] + K+ [cytosol] + Na+ [extracellular] + Pi [cytosol]
   Genes: ATP1B1 and ATP1A1

1802. Na+/K+ Exchanging ATPase (No2)
   pmet_NaKt [cytosol] + 9.2593e-05 prot_P05023 [extracellular] + 9.2593e-05 prot_P54709 [extracellular] -> ADP [cytosol] + H+ [cytosol] + K+ [cytosol] + Na+ [extracellular] + Pi [cytosol]
   Genes: ATP1B3 and ATP1A1

1803. Phosphatidylcholine Flippase (No1)
   ATP [cytosol] + H2O [cytosol] + PC-LD pool [mitochondria] + 2.1786e-06 prot_O60312 [extracellular] -> ADP [cytosol] + H+ [cytosol] + PC-LD pool [cytosol] + Pi [cytosol]
   Genes: ATP10A

1804. HMR_0734
   PC-LD pool [cytosol] -> PC-LD pool [Golgi apparatus]

1805. (reversible)
   PC-LD pool [Golgi apparatus] -> PC-LD pool [cytosol]

1806. HMR_0461
   PC-LD pool [cytosol] -> PC-LD pool [endoplasmic reticulum]
   Genes: PCTP

1807. (reversible)
   PC-LD pool [endoplasmic reticulum] -> PC-LD pool [cytosol]
   Genes: PCTP

1808. Phosphatidylcholine Scramblase
   PC-LD pool [cytosol] -> PC-LD pool [nucleus]

1809. Phosphatidylcholine Scramblase (reversible)
   PC-LD pool [nucleus] -> PC-LD pool [cytosol]

1810. Phosphatidylethanolamine Flippase (arm)
   ATP [cytosol] + H2O [cytosol] + PE-LD pool [extracellular] -> pmet_PEFLIP [cytosol]
   Genes: ATP8A1 or ATP10A

1811. Phosphatidylethanolamine Flippase (No1)
   pmet_PEFLIP [cytosol] + 2.1786e-06 prot_Q9Y2Q0 [extracellular] -> ADP [cytosol] + H+ [cytosol] + PE-LD pool [cytosol] + Pi [cytosol]
   Genes: ATP8A1

1812. Phosphatidylethanolamine Flippase (arm)
   ATP + H2O + PE-LD pool -> pmet_PEFLIPm  (cytosol)
   Genes: ATP8A1 or ATP10A

1813. Phosphatidylethanolamine Flippase (No1)
   2.1786e-06 prot_Q9Y2Q0 [extracellular] + pmet_PEFLIPm [cytosol] -> ADP [cytosol] + H+ [cytosol] + PE-LD pool [mitochondria] + Pi [cytosol]
   Genes: ATP8A1

1814. Phosphatidylethanolamine Flippase (No2)
   2.1786e-06 prot_O60312 [extracellular] + pmet_PEFLIPm [cytosol] -> ADP [cytosol] + H+ [cytosol] + PE-LD pool [mitochondria] + Pi [cytosol]
   Genes: ATP10A

1815. Phosphatidylethanolamine Flippase (No2)
   2.1786e-06 prot_O60312 [extracellular] + pmet_PEFLIP [cytosol] -> ADP [cytosol] + H+ [cytosol] + PE-LD pool [cytosol] + Pi [cytosol]
   Genes: ATP10A

1816. Phosphatidylserine Flippase (arm)
   ATP [cytosol] + H2O [cytosol] + PS-LD pool [extracellular] -> pmet_PSFLIP [cytosol]
   Genes: ATP8A1 or ATP10A

1817. Phosphatidylserine Flippase (No1)
   2.1786e-06 prot_Q9Y2Q0 [extracellular] + pmet_PSFLIP [cytosol] -> ADP [cytosol] + H+ [cytosol] + Pi [cytosol] + PS-LD pool [cytosol]
   Genes: ATP8A1

1818. Phosphatidylserine Flippase (arm)
   ATP + H2O + PS-LD pool -> pmet_PSFLIPm  (cytosol)
   Genes: ATP8A1 or ATP10A

1819. Phosphatidylserine Flippase (No1)
   2.1786e-06 prot_Q9Y2Q0 [extracellular] + pmet_PSFLIPm [cytosol] -> ADP [cytosol] + H+ [cytosol] + Pi [cytosol] + PS-LD pool [mitochondria]
   Genes: ATP8A1

1820. Phosphatidylserine Flippase (No2)
   2.1786e-06 prot_O60312 [extracellular] + pmet_PSFLIPm [cytosol] -> ADP [cytosol] + H+ [cytosol] + Pi [cytosol] + PS-LD pool [mitochondria]
   Genes: ATP10A

1821. Phosphatidylserine Flippase (No2)
   2.1786e-06 prot_O60312 [extracellular] + pmet_PSFLIP [cytosol] -> ADP [cytosol] + H+ [cytosol] + Pi [cytosol] + PS-LD pool [cytosol]
   Genes: ATP10A

1822. Acid Phosphatase (FMN), Extracellular (No1)
   H2O + FMN + 1.0767e-06 prot_P24666 -> Pi + riboflavin  (extracellular)
   Genes: ACP1

1823. (reversible)
   riboflavin [extracellular] -> riboflavin [cytosol]

1824. HMR_6505
   riboflavin [cytosol] -> riboflavin [extracellular]

1825. Secretion of Riboflavin
   ATP [cytosol] + H2O [cytosol] + riboflavin [cytosol] -> ADP [cytosol] + H+ [cytosol] + Pi [cytosol] + riboflavin [extracellular]
   Genes: SLC52A2

1826. Uptake of Rtotal3  (No1)
   ATP [cytosol] + CoA [cytosol] + R Total 3 Position [extracellular] + 4.6296e-05 prot_Q6P1M0 [extracellular] -> AMP [cytosol] + PPi [cytosol] + R Total 3 Coenzyme A [cytosol]
   Genes: SLC27A4

1827. 1-Alkyl 2-Acylglycerol 3-Phosphocholine Transport (arm)
   1-alkyl-2-lysoglycerol-3-phosphocholine + ATP + H2O -> pmet_AK2LGCHOLABCt  (cytosol)
   Genes: ATP8B2 or ATP10A

1828. 1-Alkyl 2-Acylglycerol 3-Phosphocholine Transport (No1)
   pmet_AK2LGCHOLABCt [cytosol] + 2.1786e-06 prot_P98198 [extracellular] -> 1-alkyl-2-lysoglycerol-3-phosphocholine [extracellular] + ADP [cytosol] + H+ [cytosol] + Pi [cytosol]
   Genes: ATP8B2

1829. 1-Alkyl 2-Acylglycerol 3-Phosphocholine Transport (No2)
   2.1786e-06 prot_O60312 [extracellular] + pmet_AK2LGCHOLABCt [cytosol] -> 1-alkyl-2-lysoglycerol-3-phosphocholine [extracellular] + ADP [cytosol] + H+ [cytosol] + Pi [cytosol]
   Genes: ATP10A

1830. Transport of 15-Hydroxy- (8Z, 11Z, 13E)-Eicosatrienoate, Active (arm)
   ATP [cytosol] + H2O [cytosol] + 15(S)-HETrE [extracellular] -> pmet_CE2537ABCt [cytosol]
   Genes: SLC27A5 or SLC27A1 or SLC27A2 or SLC27A3 or SLC27A4

1831. Transport of 15-Hydroxy- (8Z, 11Z, 13E)-Eicosatrienoate, Active (No1)
   0.00017815 prot_Q9Y2P5 [extracellular] + pmet_CE2537ABCt [cytosol] -> 15(S)-HETrE [cytosol] + ADP [cytosol] + H+ [cytosol] + Pi [cytosol]
   Genes: SLC27A5

1832. Transport of 15-Hydroxy- (8Z, 11Z, 13E)-Eicosatrienoate, Active (No2)
   4.6296e-05 prot_Q6PCB7 [extracellular] + pmet_CE2537ABCt [cytosol] -> 15(S)-HETrE [cytosol] + ADP [cytosol] + H+ [cytosol] + Pi [cytosol]
   Genes: SLC27A1

1833. Transport of 15-Hydroxy- (8Z, 11Z, 13E)-Eicosatrienoate, Active (No3)
   0.0095785 prot_O14975 [extracellular] + pmet_CE2537ABCt [cytosol] -> 15(S)-HETrE [cytosol] + ADP [cytosol] + H+ [cytosol] + Pi [cytosol]
   Genes: SLC27A2

1834. Transport of 15-Hydroxy- (8Z, 11Z, 13E)-Eicosatrienoate, Active (No4)
   4.6296e-05 prot_Q5K4L6 [extracellular] + pmet_CE2537ABCt [cytosol] -> 15(S)-HETrE [cytosol] + ADP [cytosol] + H+ [cytosol] + Pi [cytosol]
   Genes: SLC27A3

1835. Transport of 15-Hydroxy- (8Z, 11Z, 13E)-Eicosatrienoate, Active (No5)
   4.6296e-05 prot_Q6P1M0 [extracellular] + pmet_CE2537ABCt [cytosol] -> 15(S)-HETrE [cytosol] + ADP [cytosol] + H+ [cytosol] + Pi [cytosol]
   Genes: SLC27A4

1836. Transport of 1-Alkyl 2-Acteylglycerol 3-Phosphocholine  (arm)
   2-acetyl-1-alkyl-sn-glycero-3-phosphocholine + ATP + H2O -> pmet_PAFABCt  (cytosol)
   Genes: ATP8B2 or ATP10A

1837. Transport of 1-Alkyl 2-Acteylglycerol 3-Phosphocholine  (No1)
   2.1786e-06 prot_P98198 [extracellular] + pmet_PAFABCt [cytosol] -> 2-acetyl-1-alkyl-sn-glycero-3-phosphocholine [extracellular] + ADP [cytosol] + H+ [cytosol] + Pi [cytosol]
   Genes: ATP8B2

1838. Transport of 1-Alkyl 2-Acteylglycerol 3-Phosphocholine  (No2)
   2.1786e-06 prot_O60312 [extracellular] + pmet_PAFABCt [cytosol] -> 2-acetyl-1-alkyl-sn-glycero-3-phosphocholine [extracellular] + ADP [cytosol] + H+ [cytosol] + Pi [cytosol]
   Genes: ATP10A

1839. (reversible) (arm)
   FAD -> pmet_HMR_6512_REV  (extracellular)
   Genes: MTREX or PHPT1 or MTMR1 or TRNT1 or MTMR2 or SGPP1 or MTMR6 or PLPP2 or PLPP3 or SGPP2

1840. (reversible) (No1)
   1.2513e-05 prot_P42285 [extracellular] + pmet_HMR_6512_REV [extracellular] -> FAD [cytosol]
   Genes: MTREX

1841. (reversible) (No2)
   1.5432e-05 prot_Q9NRX4 [extracellular] + pmet_HMR_6512_REV [extracellular] -> FAD [cytosol]
   Genes: PHPT1

1842. (reversible) (No3)
   2.8607e-07 prot_Q13613 [extracellular] + pmet_HMR_6512_REV [extracellular] -> FAD [cytosol]
   Genes: MTMR1

1843. (reversible) (No4)
   0.0030864 prot_Q96Q11 [extracellular] + pmet_HMR_6512_REV [extracellular] -> FAD [cytosol]
   Genes: TRNT1

1844. (reversible) (No5)
   2.8607e-07 prot_Q13614 [extracellular] + pmet_HMR_6512_REV [extracellular] -> FAD [cytosol]
   Genes: MTMR2

1845. (reversible) (No6)
   2.8607e-07 prot_Q9BX95 [extracellular] + pmet_HMR_6512_REV [extracellular] -> FAD [cytosol]
   Genes: SGPP1

1846. (reversible) (No7)
   2.8607e-07 prot_Q9Y217 [extracellular] + pmet_HMR_6512_REV [extracellular] -> FAD [cytosol]
   Genes: MTMR6

1847. (reversible) (No8)
   7.8468e-07 prot_O43688 [extracellular] + pmet_HMR_6512_REV [extracellular] -> FAD [cytosol]
   Genes: PLPP2

1848. (reversible) (No9)
   7.8468e-07 prot_O14495 [extracellular] + pmet_HMR_6512_REV [extracellular] -> FAD [cytosol]
   Genes: PLPP3

1849. (reversible) (No10)
   2.8607e-07 prot_Q8IWX5 [extracellular] + pmet_HMR_6512_REV [extracellular] -> FAD [cytosol]
   Genes: SGPP2

1850. (reversible) (No1)
   GDP [mitochondria] + GTP [cytosol] + 5.2411e-06 prot_P47895 [extracellular] -> GDP [cytosol] + GTP [mitochondria]
   Genes: ALDH1A3

1851. (reversible) (arm)
   ADP [peroxisome] + ATP [cytosol] -> pmet_HMR_4908_REV [peroxisome]
   Genes: NME1-NME2 or NME3 or NME4 or NME7 or AK9 or NME6 or NME1 or NME2

1852. (reversible) (No1)
   1.0522e-06 prot_Q13232 [extracellular] + pmet_HMR_4908_REV [peroxisome] -> ADP [cytosol] + ATP [peroxisome]
   Genes: NME3

1853. (reversible) (No2)
   1.0522e-06 prot_O00746 [extracellular] + pmet_HMR_4908_REV [peroxisome] -> ADP [cytosol] + ATP [peroxisome]
   Genes: NME4

1854. (reversible) (No3)
   1.0522e-06 prot_Q9Y5B8 [extracellular] + pmet_HMR_4908_REV [peroxisome] -> ADP [cytosol] + ATP [peroxisome]
   Genes: NME7

1855. (reversible) (No4)
   1.0522e-06 prot_Q5TCS8 [extracellular] + pmet_HMR_4908_REV [peroxisome] -> ADP [cytosol] + ATP [peroxisome]
   Genes: AK9

1856. (reversible) (No5)
   1.0522e-06 prot_O75414 [extracellular] + pmet_HMR_4908_REV [peroxisome] -> ADP [cytosol] + ATP [peroxisome]
   Genes: NME6

1857. (reversible) (No6)
   1.0522e-06 prot_P15531 [extracellular] + pmet_HMR_4908_REV [peroxisome] -> ADP [cytosol] + ATP [peroxisome]
   Genes: NME1

1858. (reversible) (No7)
   1.0522e-06 prot_P22392 [extracellular] + pmet_HMR_4908_REV [peroxisome] -> ADP [cytosol] + ATP [peroxisome]
   Genes: NME2

1859. HMR_2412
   (4Z,7Z,10Z,13Z,16Z)-docosapentaenoyl-CoA [cytosol] -> (4Z,7Z,10Z,13Z,16Z)-docosapentaenoyl-CoA [peroxisome]

1860. (reversible)
   (4Z,7Z,10Z,13Z,16Z)-docosapentaenoyl-CoA [peroxisome] -> (4Z,7Z,10Z,13Z,16Z)-docosapentaenoyl-CoA [cytosol]

1861. HMR_3517
   4(R),8-dimethyl-nonanoyl-CoA [cytosol] -> 4(R),8-dimethyl-nonanoyl-CoA [peroxisome]

1862. (reversible)
   4(R),8-dimethyl-nonanoyl-CoA [peroxisome] -> 4(R),8-dimethyl-nonanoyl-CoA [cytosol]

1863. HMR_1622
   3alpha,7alpha,12alpha-trihydroxy-5beta-cholestanate [cytosol] + ATP [cytosol] + H2O [cytosol] -> 3alpha,7alpha,12alpha-trihydroxy-5beta-cholestanate [peroxisome] + ADP [cytosol] + Pi [cytosol]
   Genes: ABCD3

1864. HMR_1656
   choloyl-CoA [cytosol] -> choloyl-CoA [peroxisome]

1865. (reversible)
   choloyl-CoA [peroxisome] -> choloyl-CoA [cytosol]

1866. HMR 7758
   choloyl-CoA [cytosol] + H+ [inner mitochondria] -> choloyl-CoA [mitochondria] + H+ [mitochondria]
   Genes: DBI

1867. ATP-Binding Cassette (ABC) Tcdb:3.A.1.203.3
   ATP [cytosol] + choloyl-CoA [cytosol] + H2O [cytosol] -> ADP [cytosol] + choloyl-CoA [peroxisome] + H+ [cytosol] + Pi [cytosol]
   Genes: ABCD1

1868. HMR_1695
   3alpha,7alpha-dihydroxy-5beta-cholestanate [cytosol] -> 3alpha,7alpha-dihydroxy-5beta-cholestanate [endoplasmic reticulum]

1869. (reversible)
   3alpha,7alpha-dihydroxy-5beta-cholestanate [endoplasmic reticulum] -> 3alpha,7alpha-dihydroxy-5beta-cholestanate [cytosol]

1870. HMR_1696
   3alpha,7alpha-dihydroxy-5beta-cholestanate [cytosol] + ATP [cytosol] + H2O [cytosol] -> 3alpha,7alpha-dihydroxy-5beta-cholestanate [peroxisome] + ADP [cytosol] + Pi [cytosol]
   Genes: ABCD3

1871. ATP-Binding Cassette (ABC) Tcdb:3.A.1.203.1
   3alpha,7alpha-dihydroxy-5beta-cholestanate [cytosol] + ATP [cytosol] + H2O [cytosol] -> 3alpha,7alpha-dihydroxy-5beta-cholestanate [peroxisome] + ADP [cytosol] + H+ [cytosol] + Pi [cytosol]
   Genes: ABCD3

1872. (arm)
   3alpha,7alpha-dihydroxy-5beta-cholestanate -> pmet_HMR_1694  (cytosol)
   Genes: ACAA1 or HADHB or MYO5B or ACAA2

1873. (No1)
   1.8769e-05 prot_P09110 [extracellular] + pmet_HMR_1694 [cytosol] -> 3alpha,7alpha-dihydroxy-5beta-cholestanate [mitochondria]
   Genes: ACAA1

1874. (reversible) (arm)
   3alpha,7alpha-dihydroxy-5beta-cholestanate -> pmet_HMR_1694_REV  (mitochondria)
   Genes: ACAA1 or HADHB or MYO5B or ACAA2

1875. (reversible) (No1)
   1.8769e-05 prot_P09110 [extracellular] + pmet_HMR_1694_REV [mitochondria] -> 3alpha,7alpha-dihydroxy-5beta-cholestanate [cytosol]
   Genes: ACAA1

1876. (reversible) (No2)
   1.8769e-05 prot_P55084 [extracellular] + pmet_HMR_1694_REV [mitochondria] -> 3alpha,7alpha-dihydroxy-5beta-cholestanate [cytosol]
   Genes: HADHB

1877. (reversible) (No3)
   1.8769e-05 prot_Q9ULV0 [extracellular] + pmet_HMR_1694_REV [mitochondria] -> 3alpha,7alpha-dihydroxy-5beta-cholestanate [cytosol]
   Genes: MYO5B

1878. (reversible) (No4)
   1.8769e-05 prot_P42765 [extracellular] + pmet_HMR_1694_REV [mitochondria] -> 3alpha,7alpha-dihydroxy-5beta-cholestanate [cytosol]
   Genes: ACAA2

1879. (No2)
   1.8769e-05 prot_P55084 [extracellular] + pmet_HMR_1694 [cytosol] -> 3alpha,7alpha-dihydroxy-5beta-cholestanate [mitochondria]
   Genes: HADHB

1880. (No3)
   1.8769e-05 prot_Q9ULV0 [extracellular] + pmet_HMR_1694 [cytosol] -> 3alpha,7alpha-dihydroxy-5beta-cholestanate [mitochondria]
   Genes: MYO5B

1881. (No4)
   1.8769e-05 prot_P42765 [extracellular] + pmet_HMR_1694 [cytosol] -> 3alpha,7alpha-dihydroxy-5beta-cholestanate [mitochondria]
   Genes: ACAA2

1882. HMR_1895
   ATP [endoplasmic reticulum] + bilirubin-bisglucuronoside [endoplasmic reticulum] + H2O [endoplasmic reticulum] -> ADP [endoplasmic reticulum] + bilirubin-bisglucuronoside [extracellular] + Pi [endoplasmic reticulum]
   Genes: ABCC1

1883. (reversible)
   bilirubin-bisglucuronoside [extracellular] -> bilirubin-bisglucuronoside [cytosol]
   Genes: SLC22A10

1884. HMR_6250
   bilirubin-bisglucuronoside [cytosol] -> bilirubin-bisglucuronoside [extracellular]
   Genes: SLC22A10

1885. Bilirubin Beta-Diglucuronide Transport Mdr
   ATP [cytosol] + bilirubin-bisglucuronoside [cytosol] + H2O [cytosol] -> ADP [cytosol] + bilirubin-bisglucuronoside [extracellular] + H+ [cytosol] + Pi [cytosol]
   Genes: ABCC1

1886. Glucuronidated Compound Transport
   bilirubin-bisglucuronoside [cytosol] -> bilirubin-bisglucuronoside [endoplasmic reticulum]

1887. Glucuronidated Compound Transport (reversible)
   bilirubin-bisglucuronoside [endoplasmic reticulum] -> bilirubin-bisglucuronoside [cytosol]

1888. HMR 1897
   ATP [endoplasmic reticulum] + bilirubin-monoglucuronoside [endoplasmic reticulum] + H2O [endoplasmic reticulum] -> ADP [endoplasmic reticulum] + bilirubin-monoglucuronoside [extracellular] + Pi [endoplasmic reticulum]
   Genes: ABCC1

1889. HMR 9581
   guanidine [cytosol] -> guanidine [extracellular]
   Genes: SLC22A1

1890. HMR 9582
   guanidine [extracellular] + H+ [extracellular] -> guanidine [cytosol] + H+ [cytosol]
   Genes: SLC47A1

1891. (reversible)
   guanidine [extracellular] -> guanidine [cytosol]
   Genes: SLC22A1

1892. HMR 9583
   metformin [cytosol] -> metformin [extracellular]
   Genes: SLC22A1

1893. HMR 9584
   H+ [extracellular] + metformin [extracellular] -> H+ [cytosol] + metformin [cytosol]
   Genes: SLC47A1

1894. (reversible)
   metformin [extracellular] -> metformin [cytosol]
   Genes: SLC22A1

1895. HMR_0444
   glycerol [cytosol] -> glycerol [extracellular]
   Genes: AQP3 or AQP7B

1896. Water And Glycerol Transport by Aqp
   glycerol [extracellular] + H2O [extracellular] -> glycerol [cytosol] + H2O [cytosol]
   Genes: AQP3

1897. HMR_0446
   glycerol [cytosol] -> glycerol [mitochondria]

1898. (reversible)
   glycerol [mitochondria] -> glycerol [cytosol]

1899. Water And Glycerol Transport by Aqp (reversible)
   glycerol [cytosol] + H2O [cytosol] -> glycerol [extracellular] + H2O [extracellular]
   Genes: AQP3

1900. (reversible)
   glycerol [extracellular] -> glycerol [cytosol]
   Genes: AQP3 or AQP7B

1901. HMR 0770
   glucosylceramide pool [cytosol] -> glucosylceramide pool [extracellular]
   Genes: GLTP

1902. (reversible)
   glucosylceramide pool [extracellular] -> glucosylceramide pool [cytosol]
   Genes: GLTP

1903. HMR_8146
   glucosylceramide pool [cytosol] -> glucosylceramide pool [Golgi apparatus]
   Genes: CERT1

1904. (reversible)
   glucosylceramide pool [Golgi apparatus] -> glucosylceramide pool [cytosol]
   Genes: CERT1

1905. HMR_0768
   glucosylceramide pool [cytosol] -> glucosylceramide pool [endoplasmic reticulum]
   Genes: CERT1

1906. HMR_1911
   ATP [cytosol] + cholesterol [cytosol] + H2O [cytosol] -> ADP [cytosol] + cholesterol [extracellular] + Pi [cytosol]
   Genes: ABCG1

1907. HMR_3959
   O2- [cytosol] -> O2- [extracellular]

1908. (reversible)
   O2- [extracellular] -> O2- [cytosol]

1909. HMR_8411
   O2- [cytosol] -> O2- [mitochondria]

1910. (reversible)
   O2- [mitochondria] -> O2- [cytosol]

1911. HMR_8414
   O2- [cytosol] -> O2- [peroxisome]

1912. (reversible)
   O2- [peroxisome] -> O2- [cytosol]

1913. HMR_8412
   O2- [cytosol] -> O2- [nucleus]

1914. (reversible)
   O2- [nucleus] -> O2- [cytosol]

1915. HMR_4321
   fructose [cytosol] -> fructose [extracellular]
   Genes: SLC2A11 or SLC2A8 or SLC2A5

1916. (reversible)
   fructose [extracellular] -> fructose [cytosol]
   Genes: SLC2A11 or SLC2A8 or SLC2A5

1917. HMR_4847
   adenine [cytosol] -> adenine [extracellular]
   Genes: SLC29A2

1918. (reversible)
   adenine [extracellular] -> adenine [cytosol]
   Genes: SLC29A2

1919. HMR_4848
   hypoxanthine [cytosol] -> hypoxanthine [extracellular]
   Genes: SLC29A2

1920. (reversible)
   hypoxanthine [extracellular] -> hypoxanthine [cytosol]
   Genes: SLC29A2

1921. HMR_8754
   hypoxanthine [cytosol] -> hypoxanthine [peroxisome]

1922. HMR_4858
   galactose [cytosol] -> galactose [extracellular]
   Genes: SLC2A3 or SLC2A1 or SLC2A8

1923. (reversible)
   galactose [extracellular] -> galactose [cytosol]
   Genes: SLC2A3 or SLC2A1 or SLC2A8

1924. HMR_4861
   inositol [cytosol] -> inositol [extracellular]
   Genes: SLC2A13

1925. HMR_8911
   inositol [extracellular] + Na+ [extracellular] -> inositol [cytosol] + Na+ [cytosol]
   Genes: SLC5A3

1926. HMR_4860
   inositol [cytosol] -> inositol [endoplasmic reticulum]

1927. HMR_8912
   inositol [extracellular] + 2 Na+ [extracellular] -> inositol [cytosol] + 2 Na+ [cytosol]
   Genes: SLC5A3

1928. HMR_9611
   H+ [extracellular] + inositol [extracellular] -> H+ [cytosol] + inositol [cytosol]
   Genes: SLC2A13

1929. (reversible)
   inositol [extracellular] -> inositol [cytosol]
   Genes: SLC2A13

1930. HMR_4882
   uracil [cytosol] -> uracil [extracellular]
   Genes: SLC29A2

1931. (reversible)
   uracil [extracellular] -> uracil [cytosol]
   Genes: SLC29A2

1932. HMR_4947
   UTP [cytosol] -> UTP [extracellular]

1933. (reversible)
   UTP [extracellular] -> UTP [cytosol]

1934. (arm)
   UTP -> pmet_HMR_7796  (cytosol)
   Genes: (NUP160 and NUP133 and NUP37 and NUP98 and NUP107 and NUP43 and NUP85) or NUP50 or NUP188 or NUP93 or NUP88 or NUP155 or NUP153 or NUP214 or NUP210 or NUP42 or NUP54 or NUP58 or RANBP2 or NUP205 or NUP35 or NUP62CL or NUP62 or LENG9

1935. (No1)
   pmet_HMR_7796 [cytosol] + 7.0146e-10 prot_P52948 [extracellular] + 7.0146e-10 prot_P57740 [extracellular] + 7.0146e-10 prot_Q12769 [extracellular] + 7.0146e-10 prot_Q8NFH3 [extracellular] + 7.0146e-10 prot_Q8NFH4 [extracellular] + 7.0146e-10 prot_Q8WUM0 [extracellular] + 7.0146e-10 prot_Q9BW27 [extracellular] -> UTP [nucleus]
   Genes: NUP160 and NUP133 and NUP37 and NUP98 and NUP107 and NUP43 and NUP85

1936. (reversible) (arm)
   UTP -> pmet_HMR_7796_REV  (nucleus)
   Genes: (NUP160 and NUP133 and NUP37 and NUP98 and NUP107 and NUP43 and NUP85) or NUP50 or NUP188 or NUP93 or NUP88 or NUP155 or NUP153 or NUP214 or NUP210 or NUP42 or NUP54 or NUP58 or RANBP2 or NUP205 or NUP35 or NUP62CL or NUP62 or LENG9

1937. (reversible) (No1)
   7.0146e-10 prot_P52948 [extracellular] + 7.0146e-10 prot_P57740 [extracellular] + 7.0146e-10 prot_Q12769 [extracellular] + 7.0146e-10 prot_Q8NFH3 [extracellular] + 7.0146e-10 prot_Q8NFH4 [extracellular] + 7.0146e-10 prot_Q8WUM0 [extracellular] + 7.0146e-10 prot_Q9BW27 [extracellular] + pmet_HMR_7796_REV [nucleus] -> UTP [cytosol]
   Genes: NUP160 and NUP133 and NUP37 and NUP98 and NUP107 and NUP43 and NUP85

1938. (reversible) (No2)
   7.0146e-10 prot_Q9UKX7 [extracellular] + pmet_HMR_7796_REV [nucleus] -> UTP [cytosol]
   Genes: NUP50

1939. (reversible) (No3)
   7.0146e-10 prot_Q5SRE5 [extracellular] + pmet_HMR_7796_REV [nucleus] -> UTP [cytosol]
   Genes: NUP188

1940. (reversible) (No4)
   7.0146e-10 prot_Q8N1F7 [extracellular] + pmet_HMR_7796_REV [nucleus] -> UTP [cytosol]
   Genes: NUP93

1941. (reversible) (No5)
   7.0146e-10 prot_Q99567 [extracellular] + pmet_HMR_7796_REV [nucleus] -> UTP [cytosol]
   Genes: NUP88

1942. (reversible) (No6)
   7.0146e-10 prot_O75694 [extracellular] + pmet_HMR_7796_REV [nucleus] -> UTP [cytosol]
   Genes: NUP155

1943. (reversible) (No7)
   7.0146e-10 prot_P49790 [extracellular] + pmet_HMR_7796_REV [nucleus] -> UTP [cytosol]
   Genes: NUP153

1944. (reversible) (No8)
   7.0146e-10 prot_P35658 [extracellular] + pmet_HMR_7796_REV [nucleus] -> UTP [cytosol]
   Genes: NUP214

1945. (reversible) (No9)
   7.0146e-10 prot_Q8TEM1 [extracellular] + pmet_HMR_7796_REV [nucleus] -> UTP [cytosol]
   Genes: NUP210

1946. (reversible) (No10)
   7.0146e-10 prot_O15504 [extracellular] + pmet_HMR_7796_REV [nucleus] -> UTP [cytosol]
   Genes: NUP42

1947. (reversible) (No11)
   7.0146e-10 prot_Q7Z3B4 [extracellular] + pmet_HMR_7796_REV [nucleus] -> UTP [cytosol]
   Genes: NUP54

1948. (reversible) (No12)
   7.0146e-10 prot_Q9BVL2 [extracellular] + pmet_HMR_7796_REV [nucleus] -> UTP [cytosol]
   Genes: NUP58

1949. (reversible) (No13)
   1.4245e-05 prot_P49792 [extracellular] + pmet_HMR_7796_REV [nucleus] -> UTP [cytosol]
   Genes: RANBP2

1950. (reversible) (No14)
   7.0146e-10 prot_Q92621 [extracellular] + pmet_HMR_7796_REV [nucleus] -> UTP [cytosol]
   Genes: NUP205

1951. (reversible) (No15)
   7.0146e-10 prot_Q8NFH5 [extracellular] + pmet_HMR_7796_REV [nucleus] -> UTP [cytosol]
   Genes: NUP35

1952. (reversible) (No16)
   7.0146e-10 prot_Q9H1M0 [extracellular] + pmet_HMR_7796_REV [nucleus] -> UTP [cytosol]
   Genes: NUP62CL

1953. (reversible) (No17)
   7.0146e-10 prot_P37198 [extracellular] + pmet_HMR_7796_REV [nucleus] -> UTP [cytosol]
   Genes: NUP62

1954. (No2)
   pmet_HMR_7796 [cytosol] + 7.0146e-10 prot_Q9UKX7 [extracellular] -> UTP [nucleus]
   Genes: NUP50

1955. (No3)
   pmet_HMR_7796 [cytosol] + 7.0146e-10 prot_Q5SRE5 [extracellular] -> UTP [nucleus]
   Genes: NUP188

Subsystem: Transport reactions